One subsystem of AGORA2 Bacillus pumilus TUAT1, a genome-scale metabolic model of Bacillus pumilus TUAT1, version 2.01: 10 reactions and 7 genes.

1. DCMP Deaminase, EC 3.5.4.12
   dCMP + H2O + H+ <=> dUMP + Ammonium  (cytosol)
   Genes: Bacillus_pumilus_TUAT1__.RAST.CDS.2370

2. 5-Nucleotidase (dUMP), EC 3.1.3.5, 3.1.3.89
   dUMP + H2O => Deoxyuridine + phosphate  (cytosol)
   Genes: Bacillus_pumilus_TUAT1__.RAST.CDS.907 or Bacillus_pumilus_TUAT1__.RAST.CDS.762

3. 5-Nucleotidase (UMP), EC 3.1.3.5
   H2O + UMP => phosphate + Uridine  (cytosol)
   Genes: Bacillus_pumilus_TUAT1__.RAST.CDS.907 or Bacillus_pumilus_TUAT1__.RAST.CDS.762

4. Pyrimidine-Nucleoside Phosphorylase (Uracil), EC 2.4.2.2, 2.4.2.3
   phosphate + Uridine <=> alpha-D-Ribose 1-phosphate + uracil  (cytosol)
   Genes: Bacillus_pumilus_TUAT1__.RAST.CDS.3730

5. pyrimidine nucleoside phosphorylase cytosine, EC 2.4.2.2
   cytosine + alpha-D-Ribose 1-phosphate <=> Cytidine + phosphate  (cytosol)
   Genes: Bacillus_pumilus_TUAT1__.RAST.CDS.3730

6. Cytidine Deaminase, EC 3.5.4.5
   Cytidine + H2O + H+ => Ammonium + Uridine  (cytosol)
   Genes: Bacillus_pumilus_TUAT1__.RAST.CDS.1804 or Bacillus_pumilus_TUAT1__.RAST.CDS.1803 or Bacillus_pumilus_TUAT1__.RAST.CDS.2340

7. 5-Nucleotidase (dCMP), EC 3.1.3.5, 3.1.3.89
   dCMP + H2O => Deoxycytidine + phosphate  (cytosol)
   Genes: Bacillus_pumilus_TUAT1__.RAST.CDS.762 or Bacillus_pumilus_TUAT1__.RAST.CDS.907

8. Deoxycytidine Deaminase, EC 3.5.4.5
   Deoxycytidine + H2O + H+ => Deoxyuridine + Ammonium  (cytosol)
   Genes: Bacillus_pumilus_TUAT1__.RAST.CDS.2340 or Bacillus_pumilus_TUAT1__.RAST.CDS.1803 or Bacillus_pumilus_TUAT1__.RAST.CDS.1804

9. 5-Nucleotidase (CMP), EC 3.1.3.5, 3.1.3.91
   CMP + H2O => Cytidine + phosphate  (cytosol)
   Genes: Bacillus_pumilus_TUAT1__.RAST.CDS.762 or Bacillus_pumilus_TUAT1__.RAST.CDS.907

10. 5-Nucleotidase (dTMP), EC 3.1.3.35, 3.1.3.5, 3.1.3.89
   dTMP + H2O => phosphate + Thymidine  (cytosol)
   Genes: Bacillus_pumilus_TUAT1__.RAST.CDS.762 or Bacillus_pumilus_TUAT1__.RAST.CDS.907

Subsystem: Pyrimidine catabolism